One subsystem of KBase model GCF_001273775.1, a genome-scale metabolic model of Nitrospira moscoviensis: 11 reactions and 13 genes.
The model file names no subsystems; reactions are grouped by the subsystem or pathway that their identifiers have in BiGG, VMH, KEGG or MetaCyc, so a group may be only a fragment of its pathway.

1. maltose glucohydrolase, EC 3.2.1.20
   H2O + Maltose -> 2 D-Glucose  (cytosol)
   Genes: NITMOv2_RS17740 and NITMOv2_RS13215
   KEGG R06084

2. Amylomaltase (maltotetraose), EC 2.4.1.25, 2.4.1.8, 3.2.1.20
   Maltose + Maltotetraose <-> D-Glucose + Maltopentaose  (cytosol)
   Genes: NITMOv2_RS05390

3. alpha,alpha-Trehalose:orthophosphate beta-D-glucosyltransferase, EC 2.4.1.64
   Phosphate + TRHL <-> D-Glucose + beta-D-Glucose 1-phosphate  (cytosol)
   Genes: NITMOv2_RS09225
   KEGG R06053

4. Maltose:phosphate 1-beta-D-glucosyltransferase, EC 2.4.1.8
   Phosphate + Maltose <-> D-Glucose + beta-D-Glucose 1-phosphate  (cytosol)
   Genes: NITMOv2_RS09225
   KEGG R06040

5. Amylomaltase (maltopentaose), EC 2.4.1.25, 2.4.1.8, 3.2.1.20
   Maltose + Maltopentaose <-> D-Glucose + Maltohexaose  (cytosol)
   Genes: NITMOv2_RS05390

6. Amylomaltase (maltotriose), EC 2.4.1.25, 2.4.1.8, 3.2.1.20
   Maltose + Amylotriose <-> D-Glucose + Maltotetraose  (cytosol)
   Genes: NITMOv2_RS05390

7. beta-D-Glucose 1-phosphate 1,6-phosphomutase, EC 5.4.2.6
   beta-D-Glucose 1-phosphate <-> beta-D-Glucose 6-phosphate  (cytosol)
   Genes: NITMOv2_RS09230
   KEGG R02728

8. Maltose alpha-D-glucosylmutase, EC 5.4.99.16
   Maltose <-> TRHL  (cytosol)
   Genes: NITMOv2_RS13210 and NITMOv2_RS17775 and NITMOv2_RS17750
   KEGG R06218

9. ATP:alpha-D-glucose-1-phosphate adenylyltransferase, EC 2.7.7.27
   ATP + Glucose-1-phosphate <-> PPi + ADPglucose  (cytosol)
   Genes: NITMOv2_RS12950 and NITMOv2_RS17790 and NITMOv2_RS11140
   KEGG R00948

10. Sucrose 6-phosphate fructohydrolase, EC 3.2.1.26
   H2O + 6-Phosphosucrose <-> D-glucose-6-phosphate + D-Fructose  (cytosol)
   Genes: NITMOv2_RS21370
   KEGG R03921

11. CTP:alpha-D-glucose-1-phosphate cytidylyltransferase, EC 2.7.7.33
   CTP + Glucose-1-phosphate <-> PPi + CDP-glucose  (cytosol)
   Genes: NITMOv2_RS15615
   KEGG R00956

Subsystem: Starch and sucrose metabolism